BPE_RA11 (Devlin-Moyer/macaw): S-adenosyl-L-methionine cycle II
Organism: an organism or community that the file does not name
3 reactions and 3 genes.

1. S-adenosylhomocysteine hydrolase, EC 3.3.1.1
   S-adenosyl-L-homocysteine + H2O <=> adenosine + L-homocysteine  (system)
   Genes: BP3068

2. methionine synthase;cobalamin-independent methionine synthase;5-methyltetrahydropteroyltriglutamate:homocysteine S-methyltransferase;homocysteine methyltransferase;cobalamin-independent homocysteine transmethylase, EC 2.1.1.14
   N5-methyltetrahydropteroyl tri-L-glutamate + L-homocysteine <=> tetrahydropteroyl tri-L-glutamate + L-methionine  (system)
   Genes: BP2543

3. methionine adenosyltransferase;S-adenosylmethionine synthetase, EC 2.5.1.6
   ATP + L-methionine + H2O => diphosphate + phosphate + S-adenosyl-L-methionine  (system)
   Genes: BP3071